Beta-alanine metabolism in Streptococcus mutans SF14
Subsystem of AGORA2 Streptococcus mutans SF14, a genome-scale metabolic model of Streptococcus mutans SF14, version 2.01. It holds 5 reactions and 7 genes.

- L-aspartate + H+ → beta-alanine + CO2 in the cytosol. Aspartate 1-Decarboxylase (EC 4.1.1.11, 4.1.1.15), no gene assigned. Rhea 19500; KEGG R00489; MetaNetX MNXR96077.
- Anserine + H2O ⇌ 3-Methylhistidine + beta-alanine in the cytosol. beta-Alanyl-N(pai)-methyl-L-histidine hydrolase, encoded by SMU81_RS07535.
- beta-Alanopine + H2O + NAD+ ⇌ beta-alanine + H+ + NADH + Pyruvate in the cytosol. N-(D-1-carboxyethyl)-beta-alanine:NAD+ oxidoreductase(beta-alanine-forming), encoded by I6L88_RS04590 or SMU81_RS06090.
- H2O + N-Acetyl-beta-alanine ⇌ Acetate + beta-alanine in the cytosol. N-Acetyl-beta-alanine amidohydrolase, encoded by SMU81_RS04825 or WP_019312492.1.
- beta-Alanyl-CoA ⇌ H+ + Ammonium + acryloyl-CoA(4-) in the cytosol. beta-Alanyl-CoA cmmonia-lyase, encoded by SMU81_RS06460 or WP_002295107.1.

Genes: SMU81_RS06460, WP_002295107.1, SMU81_RS07535, I6L88_RS04590, SMU81_RS06090, SMU81_RS04825, WP_019312492.1